AGORA2 Escherichia coli BCE007 MS 11, a genome-scale metabolic model of Escherichia coli BCE007 MS 11: subsystems with one or two reactions

Zeatin biosynthesis
1. 2-Isopentenyl-diphosphate:ATP delta2-isopentenyltransferase
   ATP + Dimethylallyl diphosphate + proton <=> Isopentenyladenosine-5-triphosphate + Diphosphate  (cytosol)
   Genes: WP_000764731.1 or ECBCE007MS11_RS07740
2. 2-Isopentenyl-diphosphate:ADP delta2-isopentenyltransferase
   ADP + Dimethylallyl diphosphate + proton <=> Isopnetenyladenosine-5-diphosphate + Diphosphate  (cytosol)
   Genes: WP_000764731.1 or ECBCE007MS11_RS07740

Toluene degradation
1. (3S)-3-Hydroxyacyl-CoA:NAD+ oxidoreductase
   (Hydroxymethylphenyl)succinyl-CoA + Nicotinamide adenine dinucleotide <=> Benzoylsuccinyl-CoA + proton + Nicotinamide adenine dinucleotide - reduced  (cytosol)
   Genes: ECBCE007MS11_RS04750 or ECBCE007MS11_RS12500
2. 4-Carboxymethyl-4-methylbut-2-en-1,4-olide methylmutase
   4-Methylmuconolactone <=> 3-Methylmuconolactone  (cytosol)
   Genes: WP_001351650.1

Carbon fixation pathways in prokaryotes
1. 3-Hydroxypropionyl-CoA hydro-lyase
   3-hydroxypropanoyl-CoA(4-) <=> Water + acryloyl-CoA(4-)  (cytosol)
   Genes: (ECBCE007MS11_RS04750 or ECBCE007MS11_RS12500) or (ECBCE007MS11_RS14945 or WP_001069467.1)

Glycine, serine and threonine metabolism
1. 2-Aminobut-2-enoate aminohydrolase (spontaneous)
   2-Aminobut-2-enoate + Water <=> 2-Oxobutanoate + Ammonium  (cytosol)
   Genes: ECBCE007MS11_RS14610

Atrazine degradation
1. biuret amidohydrolase
   Biuret + Water <=> Allophanate + Ammonium  (cytosol)
   Genes: ECBCE007MS11_RS07240 or ECBCE007MS11_RS08930 or WP_000114984.1 or WP_000115001.1
2. Biuret amidohydrolase
   Biuret + Water + proton <=> Carbon dioxide + Ammonium + Urea  (cytosol)
   Genes: ECBCE007MS11_RS07240 or ECBCE007MS11_RS08930 or WP_000114984.1 or WP_000115001.1

Transport, extracellular
1. Benzamide diffusion extracellular to periplasm
   Benzamide [extracellular space] <=> Benzamide [periplasm]

C5-branched dibasic acid metabolism
1. (3S)-citryl-CoA oxaloacetate-lyase (acetyl-CoA-forming)
   (3S)-Citryl-CoA <=> Acetyl-CoA + proton + Oxaloacetate  (cytosol)
   Genes: ECBCE007MS11_RS18315

Oxidative phosphorylation
1. Cytochrome c peroxidase, EC 1.11.1.5
   2 Ferrocytochrome C + Hydrogen peroxide + 2 proton => 2 Ferricytochrome c + 2 Water  (cytosol)
   Genes: WP_000784827.1
2. Inorganic Diphosphatase, EC 3.6.1.1
   Water + Diphosphate => proton + 2 hydrogenphosphate  (cytosol)
   Genes: (WP_000055072.1 or ECBCE007MS11_RS02735) or WP_000917138.1

Steroid metabolism
1. 3alpha,7alpha,24-trihydroxy-5beta-cholestanoyl-CoA oxidoreductase (NAD)
   25(S)-trihydroxycoprostanoyl-CoA + Nicotinamide adenine dinucleotide <=> 3a,7a-Dihydroxy-5b-24-oxocholestanoyl-CoA + proton + Nicotinamide adenine dinucleotide - reduced  (cytosol)
   Genes: ECBCE007MS11_RS12500 or ECBCE007MS11_RS04750
2. 11-Deoxycorticosterone ketol-isomerase
   11-deoxycorticosterone <=> 20-Hydroxy-3-oxopregn-4-en-21-al  (cytosol)
   Genes: ECBCE007MS11_RS10135 or WP_001394714.1

Biosynthesis of siderophore group nonribosomal peptides
1. isochorismatase, EC 3.3.2.1
   Water + Isochorismate => 2,3-Dihydro-2,3-dihydroxybenzoate + Pyruvate  (cytosol)
   Genes: ECBCE007MS11_RS20810
2. 2,3-dihydro-2,3-dihydroxybenzoate dehydrogenase, EC 1.3.1.28
   2,3-Dihydro-2,3-dihydroxybenzoate + Nicotinamide adenine dinucleotide <=> 2,3-Dihydroxybenzoate + proton + Nicotinamide adenine dinucleotide - reduced  (cytosol)
   Genes: ECBCE007MS11_RS20805

Polyketide sugar unit biosynthesis
1. CDP-4-dehydro-3,6-dideoxy-D-glucose:NAD+ 3-oxydoreductase
   CDP-4-dehydro-3-6-dideoxy-D-glucose + Water + Nicotinamide adenine dinucleotide <=> CDP-4-dehydro-6-deoxy-D-glucose + proton + Nicotinamide adenine dinucleotide - reduced  (cytosol)
   Genes: WP_000643332.1 or WP_000667035.1
2. CDP-4-dehydro-3,6-dideoxy-D-glucose:NADP+ 3-oxydoreductase
   CDP-4-dehydro-3-6-dideoxy-D-glucose + Water + Nicotinamide adenine dinucleotide phosphate <=> CDP-4-dehydro-6-deoxy-D-glucose + proton + Nicotinamide adenine dinucleotide phosphate - reduced  (cytosol)
   Genes: WP_000643332.1 or WP_000667035.1

Nicotine degradation
1. 2,3-Dimethylmalate pyruvate-lyase
   2,3-Dimethylmalate <=> Propionate + Pyruvate  (cytosol)
   Genes: WP_000640005.1

Diterpenoid biosynthesis
1. (Gibberellin-9),2-oxoglutarate:oxygen oxidoreductase (3beta-hydroxylating)
   2-Oxoglutarate + Gibberellin A9 + O2 <=> Carbon dioxide + Gibberellin A4 + Succinate  (cytosol)
   Genes: WP_000004024.1
2. (Gibberellin-20),2-oxoglutarate:oxygen oxidoreductase (3beta-hydroxylating)
   2-Oxoglutarate + Gibberellin 20 + O2 => Carbon dioxide + Gibberellin 1 + Succinate  (cytosol)
   Genes: WP_000004024.1

Heparan sulfate degradation
1. B-galactosidase (Lactulose)
   Water + Lactulose => D-Fructose + D-Galactose  (cytosol)
   Genes: 1116113.3.461_12.peg

tRNA Charging
1. glutamyl-tRNA reductase, EC 1.2.1.70
   L-Glutamyl-tRNA(Glu) + proton + Nicotinamide adenine dinucleotide phosphate - reduced => L-Glutamate 1-semialdehyde + Nicotinamide adenine dinucleotide phosphate + tRNA (Glu)  (cytosol)
   Genes: WP_001299679.1 or ECBCE007MS11_RS17705
2. Glutamyl-tRNA synthetase, EC 6.1.1.17
   ATP + L-glutamate + tRNA (Glu) => AMP + L-Glutamyl-tRNA(Glu) + Diphosphate  (cytosol)
   Genes: ECBCE007MS11_RS12295

Glycosphingolipid metabolism
1. Beta-Galactosidase, EC 3.2.1.23
   gibberellin A1(1-) + Water => GA2 + D-Galactose  (cytosol)
   Genes: ECBCE007MS11_RS22455

Arachidonic acid metabolism
1. Glutathione Peroxidase, EC 1.11.1.9
   5(S)-HPETE(1-) + 2 Reduced glutathione => 5(S)-HETE + Oxidized glutathione + Water  (cytosol)
   Genes: WP_001154168.1 or ECBCE007MS11_RS15650

Bile acid synthesis
1. Propanoyl Coenzyme A C-Acyltransferase cytosolic
   3a,7a-Dihydroxy-5b-24-oxocholestanoyl-CoA + Coenzyme A => chenodeoxycholoyl coenzyme a + Propanoyl-CoA  (cytosol)
   Genes: WP_001335915.1 or ECBCE007MS11_RS22465
2. Alcohol Dehydrogenase Bile Acid Biosynthesis
   Nicotinamide adenine dinucleotide + 5beta-cholestane-3alpha,7alpha,26-triol <=> proton + Nicotinamide adenine dinucleotide - reduced + 3alpha,7alpha-dihydroxy-5beta-cholestan-26-al  (cytosol)
   Genes: ECBCE007MS11_RS02535 or WP_071594556.1 or ECBCE007MS11_RS17560 or ECBCE007MS11_RS06085 or WP_001058802.1 or WP_000061766.1 or WP_000737356.1 or ECBCE007MS11_RS09215

Taurine and hypotaurine metabolism
1. 3-Sulfoalanine Carboxy-Lyase, EC 4.1.1.15, 4.1.1.29
   L-cysteate(1-) + proton => Carbon dioxide + Taurine  (cytosol)
   Genes: WP_000978651.1 or WP_001295380.1
2. L-arginine:taurine amidinotransferase
   L-arginine + Taurine <=> Ornithine + Taurocyamine  (cytosol)
   Genes: ECBCE007MS11_RS19670 or ECBCE007MS11_RS04240 or ECBCE007MS11_RS24265 or ECBCE007MS11_RS12010

Histone phosphorylation
1. [Protein]-L-serine epimerase
   Protein serine <=> [Protein]-D-serine  (cytosol)
   Genes: WP_000201820.1 or ECBCE007MS11_RS04140
2. ATP:protein-L-histidine N(pi)-phosphotransferase
   ATP + Protein histidine => ADP + proton + Protein N-pros-phosphohistidine  (cytosol)
   Genes: ECBCE007MS11_RS12710 or WP_000095707.1

Limonene and pinene degradation
1. cis-2-Methyl-5-isopropylhexa-2,5-dienal dehydrogenase
   cis-2-Methyl-5-isopropylhexa-2,5-dienal + Water + Nicotinamide adenine dinucleotide <=> cis-2-Methyl-5-isopropylhexa-2,5-dienoic acid + 2 proton + Nicotinamide adenine dinucleotide - reduced  (cytosol)
   Genes: WP_000799956.1 or ECBCE007MS11_RS06520
2. trans-2-Methyl-5-isopropylhexa-2,5-dienal dehydrogenase
   Water + Nicotinamide adenine dinucleotide + trans-2-Methyl-5-isopropylhexa-2,5-dienal <=> 2 proton + Nicotinamide adenine dinucleotide - reduced + trans-2-Methyl-5-isopropylhexa-2,5-dienoic acid  (cytosol)
   Genes: ECBCE007MS11_RS06520 or WP_000799956.1

Naphthalene degradation
1. Spore photoproduct lyase (EC 4.1.99.-)
   2-Methylnaphthalene + Fumarate => Naphthyl-2-methyl-succinic acid  (cytosol)
   Genes: WP_001076997.1
2. Acetyl-CoA:acetoacetyl-CoA transferase, alpha subunit (EC 2.8.3.8), EC 2.8.3.-
   Naphthyl-2-methyl-succinic acid + Succinyl-CoA <=> Naphthyl-2-methyl-succinyl-CoA + Succinate  (cytosol)
   Genes: (ECBCE007MS11_RS15735 or ECBCE007MS11_RS13095) and (ECBCE007MS11_RS15735 or ECBCE007MS11_RS13090)

D-Arginine and D-ornithine metabolism
1. Ornithine racemase
   Ornithine <=> D-ornithinium(1+)  (cytosol)
   Genes: ECBCE007MS11_RS04750 or ECBCE007MS11_RS12500

Cyanoamino acid metabolism
1. (Z)-phenylacetaldehyde-oxime hydro-lyase
   (Z)-Phenylacetaldehyde oxime <=> Benzyl cyanide + Water  (cytosol)
   Genes: ECBCE007MS11_RS03685 or ECBCE007MS11_RS17810

CoA catabolism
1. (R)-Pantetheine Amidohydrolase, EC 3.5.1.92
   Water + pantetheine => cysteaminium + (R)-Pantothenate  (cytosol)
   Genes: ECBCE007MS11_RS15495 or WP_000368506.1
2. ATP:Pantothenate 4-Phosphotransferase, EC 2.7.1.33
   N-[(R)-pantothenoyl]-L-cysteinate + ATP <=> N-((R)-4-Phosphopantothenoyl)-L-cysteine + ADP + proton  (cytosol)
   Genes: ECBCE007MS11_RS04100

Lipoate metabolism
1. RE1944, EC 2.3.1.65
   ATP + Lipoate <=> lipoyl-AMP(1-) + Diphosphate  (cytosol)
   Genes: ECBCE007MS11_RS24410 or ECBCE007MS11_RS24405

Carbon fixation in photosynthetic organisms
1. Sedoheptulose 1,7-bisphosphate 1-phosphohydrolase
   Water + Sedoheptulose 1,7-bisphosphate => hydrogenphosphate + Sedoheptulose 7-phosphate  (cytosol)
   Genes: ECBCE007MS11_RS14040

Isoquinoline alkaloid biosynthesis
1. S-Adenosyl-L-methionine:unsaturated-phospholipid methyltransferase
   S-Adenosyl-L-methionine + Phospholipid olefinic fatty acid <=> S-Adenosyl-L-homocysteine + proton + Phospholipid methylene fatty acid  (cytosol)
   Genes: ECBCE007MS11_RS04805

Selenoamino acid metabolism
1. Selenophosphate Synthase, EC 2.7.9.3
   ATP + Water + Selenide => AMP + hydrogenphosphate + Selenophosphate  (cytosol)
   Genes: ECBCE007MS11_RS15400 or (WP_000371928.1 or WP_001355547.1)